Cardiolipin Biosynthesis CL(13:0/i-15:0/18:2(9Z,11Z)/i-24:0) (SMP0272207)

Organism: Mus musculus
Category: Metabolite Pathway / Metabolic

Description:
Cardiolipin (CL) is an important component of the inner mitochondrial membrane where it constitutes about 20% of the total lipid composition. It is essential for the optimal function of numerous enzymes that are involved in mitochondrial energy metabolism (Wikipedia). Cardiolipin biosynthesis occurs mainly in the mitochondria, but there also exists an alternative synthesis route for CDP-diacylglycerol that takes place in the endoplasmic reticulum. This second route may supplement this pathway. All membrane-localized enzymes are coloured dark green in the image. First, dihydroxyacetone phosphate (or glycerone phosphate) from glycolysis is used by the cytosolic enzyme glycerol-3-phosphate dehydrogenase [NAD(+)] to synthesize sn-glycerol 3-phosphate. Second, the mitochondrial outer membrane enzyme glycerol-3-phosphate acyltransferase esterifies an acyl-group to the sn-1 position of sn-glycerol 3-phosphate to form 1-acyl-sn-glycerol 3-phosphate (lysophosphatidic acid or LPA). Third, the enzyme 1-acyl-sn-glycerol-3-phosphate acyltransferase converts LPA into phosphatidic acid (PA or 1,2-diacyl-sn-glycerol 3-phosphate) by esterifying an acyl-group to the sn-2 position of the glycerol backbone. PA is then transferred to the inner mitochondrial membrane to continue cardiolipin synthesis. Fourth, magnesium-dependent phosphatidate cytidylyltransferase catalyzes the conversion of PA into CDP-diacylglycerol. Fifth, CDP-diacylglycerol--glycerol-3-phosphate 3-phosphatidyltransferase synthesizes phosphatidylglycerophosphate (PGP). Sixth, phosphatidylglycerophosphatase and protein-tyrosine phosphatase dephosphorylates PGP to form phosphatidylglycerol (PG). Last, cardiolipin synthase catalyzes the synthesis of cardiolipin by transferring a phosphatidyl group from a second CDP-diacylglycerol to PG. It requires a divalent metal cation cofactor.

References:
PMID 3027100, PMID 3755721, PMID 3015943, PMID 1721057, PMID 16682971, PMID 16141072